One subsystem of GCA_900447045.1 (dienerlab/2026_strain_course), a genome-scale metabolic model of an organism or community that the file does not name: 58 reactions and 3 genes.

- H+ + NADH + (2E)-Dodecenoyl-[acp] => NAD + Dodecanoyl-ACP in the cytosol. Dodecanoyl-[acyl-carrier protein]:malonyl-CoA C-acyltransferase(decarboxylating, oxoacyl- and enoyl-reducing) (EC 1.3.1.9), encoded by UAWH01000016_1_194.
- (R)-3-Hydroxybutanoyl-[acyl-carrier protein] => H2O + But-2-enoyl-[acyl-carrier protein] in the cytosol. (3R)-3-Hydroxybutanoyl-[acyl-carrier-protein] hydro-lyase (EC 4.2.1.59), encoded by UAWH01000016_1_189.
- H+ + NADH + But-2-enoyl-[acyl-carrier protein] => NAD + Butyryl-ACP in the cytosol. Butyryl-[acyl-carrier protein]:malonyl-CoA C-acyltransferase(decarboxylating, oxoacyl- and enoyl-reducing) (EC 1.3.1.9), encoded by UAWH01000016_1_194.
- (R)-3-Hydroxyacyl-[acyl-carrier protein] <=> H2O + But-2-enoyl-[acyl-carrier protein] in the cytosol. 3-hydroxyacyl-[acyl-carrier-protein] dehydratase (n-C4:0) (EC 4.2.1.59), encoded by UAWH01000016_1_189.
- D-3-Hydroxyhexanoyl-[acp] <=> H2O + (2E)-Hexenoyl-[acp] in the cytosol. (3R)-3-Hydroxybutanoyl-[acyl-carrier-protein] hydro-lyase (EC 4.2.1.59), encoded by UAWH01000016_1_189 or UAWH01000016_1_192.
- H+ + NADH + (2E)-Hexenoyl-[acp] => NAD + Hexanoyl-ACP in the cytosol. Hexanoyl-[acyl-carrier protein]:malonyl-CoA C-acyltransferase(decarboxylating, oxoacyl- and enoyl-reducing) (EC 1.3.1.9), encoded by UAWH01000016_1_194.
- R-3-hydroxypalmitoyl-acyl-carrierprotein- <=> H2O + (2E)-Hexadecenoyl-[acp] in the cytosol. (3R)-3-Hydroxypalmitoyl-[acyl-carrier-protein] hydro-lyase (EC 4.2.1.59), encoded by UAWH01000016_1_189 or UAWH01000016_1_192.
- H+ + NADH + (2E)-Hexadecenoyl-[acp] => NAD + hexadecanoyl-acp in the cytosol. Hexadecanoyl-[acyl-carrier protein]:malonyl-CoA C-acyltransferase(decarboxylating, oxoacyl- and enoyl-reducing) (EC 1.3.1.9), encoded by UAWH01000016_1_194.
- H+ + NADH + (2E)-Hexadecenoyl-[acp] => NAD + Palmitoyl-ACP in the cytosol. trans hexadecenoyl-[acp] reductase (EC 1.3.1.9), encoded by UAWH01000016_1_194.
- (R)-3-Hydroxyoctanoyl-[acyl-carrier protein] => H2O + (2E)-Octenoyl-[acp] in the cytosol. (3R)-3-Hydroxybutanoyl-[acyl-carrier-protein] hydro-lyase (EC 4.2.1.59), encoded by UAWH01000016_1_189 or UAWH01000016_1_192.
- H+ + NADH + (2E)-Octenoyl-[acp] => NAD + Octanoyl-ACP in the cytosol. Octanoyl-[acyl-carrier protein]:malonyl-CoA C-acyltransferase(decarboxylating, oxoacyl- and enoyl-reducing) (EC 1.3.1.9), encoded by UAWH01000016_1_194.
- HMA <=> H2O + (2E)-Tetradecenoyl-[acp] in the cytosol. (3R)-3-Hydroxypalmitoyl-[acyl-carrier-protein] hydro-lyase (EC 4.2.1.59), encoded by UAWH01000016_1_189 or UAWH01000016_1_192.
- H+ + NADH + (2E)-Tetradecenoyl-[acp] => NAD + Myristoyl-ACP in the cytosol. Tetradecanoyl-[acyl-carrier protein]:malonyl-CoA C-acyltransferase(decarboxylating, oxoacyl- and enoyl-reducing) (EC 1.3.1.9), encoded by UAWH01000016_1_194.
- NADP + R-3-hydroxypalmitoyl-acyl-carrierprotein- <=> H+ + NADPH + 3-oxohexadecanoyl-acp in the cytosol. (3R)-3-Hydroxypalmitoyl-[acyl-carrier-protein]:NADP+ oxidoreductase (EC 1.1.1.100), encoded by UAWH01000016_1_192.
- NADP + D-3-Hydroxyhexanoyl-[acp] <=> H+ + NADPH + 3-Oxohexanoyl-[acp] in the cytosol. (3R)-3-Hydroxyhexanoyl-[acyl-carrier-protein]:NADP+ oxidoreductase (EC 1.1.1.100), encoded by UAWH01000016_1_192.
- H+ + NADPH + 3-oxodecanoyl-acp => NADP + (R)-3-Hydroxydecanoyl-[acyl-carrier protein] in the cytosol. (3R)-3-Hydroxydecanoyl-[acyl-carrier-protein]:NADP+ oxidoreductase (EC 1.1.1.100), encoded by UAWH01000016_1_192.
- (R)-3-Hydroxydecanoyl-[acyl-carrier protein] <=> H2O + (2E)-Decenoyl-[acp] in the cytosol. (3R)-3-Hydroxybutanoyl-[acyl-carrier-protein] hydro-lyase (EC 4.2.1.59), encoded by UAWH01000016_1_189 or UAWH01000016_1_192.
- H+ + NADH + (2E)-Decenoyl-[acp] => NAD + Decanoyl-ACP in the cytosol. Decanoyl-[acyl-carrier protein]:malonyl-CoA C-acyltransferase(decarboxylating, oxoacyl- and enoyl-reducing) (EC 1.3.1.9), encoded by UAWH01000016_1_194.
- NADP + (R)-3-Hydroxybutanoyl-[acyl-carrier protein] <=> H+ + NADPH + Acetoacetyl-ACP in the cytosol. (3R)-3-Hydroxybutanoyl-[acyl-carrier protein]:NADP+ oxidoreductase (EC 1.1.1.100), encoded by UAWH01000016_1_192.
- NADP + D-3-Hydroxydodecanoyl-[acp] <=> H+ + NADPH + 3-oxododecanoyl-acp in the cytosol. (3R)-3-Hydroxydodecanoyl-[acyl-carrier-protein]:NADP+ oxidoreductase (EC 1.1.1.100), encoded by UAWH01000016_1_192.
- NADP + (R)-3-Hydroxyoctanoyl-[acyl-carrier protein] <=> H+ + NADPH + 3-oxooctanoyl-acp in the cytosol. (3R)-3-Hydroxyoctanoyl-[acyl-carrier-protein]:NADP+ oxidoreductase (EC 1.1.1.100), encoded by UAWH01000016_1_192.
- NADP + HMA <=> H+ + NADPH + 3-oxotetradecanoyl-acp in the cytosol. (3R)-3-Hydroxytetradecanoyl-[acyl-carrier-protein]:NADP+ oxidoreductase (EC 1.1.1.100), encoded by UAWH01000016_1_192.
- H+ + NADPH + 4-methyl-3-oxo-hexanoyl-ACP <=> NADP + 4-methyl-3-hydroxy-hexanoyl-ACP in the cytosol. 4-methyl-3-oxo-hexanoyl-ACP:NADP+ oxidoreductase (EC 1.1.1.100), encoded by UAWH01000016_1_192.
- H+ + NADPH + 6-methyl-3-oxo-octanoyl-ACP <=> NADP + 6-methyl-3-hydroxy-octanoyl-ACP in the cytosol. 6-methyl-3-oxo-octanoyl-ACP:NADP+ oxidoreductase (EC 1.1.1.100), encoded by UAWH01000016_1_192.
- H+ + NADPH + 8-methyl-3-oxo-decanoyl-ACP <=> NADP + 8-methyl-3-hydroxy-decanoyl-ACP in the cytosol. 8-methyl-3-oxo-decanoyl-ACP:NADP+ oxidoreductase (EC 1.1.1.100), encoded by UAWH01000016_1_192.
- H+ + NADPH + 10-methyl-3-oxo-dodecanoyl-ACP <=> NADP + 10-methyl-3-hydroxy-dodecanoyl-ACP in the cytosol. 10-methyl-3-oxo-dodecanoyl-ACP:NADP+ oxidoreductase (EC 1.1.1.100), encoded by UAWH01000016_1_192.
- H+ + NADPH + 12-methyl-3-oxo-tetra-decanoyl-ACP <=> NADP + 12-methyl-3-hydroxy-tetra-decanoyl-ACP in the cytosol. 12-methyl-3-oxo-tetra-decanoyl-ACP:NADP+ oxidoreductase (EC 1.1.1.100), encoded by UAWH01000016_1_192.
- H+ + NADPH + 14-methyl-3-oxo-hexa-decanoyl-ACP <=> NADP + 14-methyl-3-hydroxy-hexa-decanoyl-ACP in the cytosol. 14-methyl-3-oxo-hexa-decanoyl-ACP:NADP+ oxidoreductase (EC 1.1.1.100), encoded by UAWH01000016_1_192.
- H+ + NADPH + 5-methyl-3-oxo-hexanoyl-ACP <=> NADP + 5-methyl-3-hydroxy-hexanoyl-ACP in the cytosol. 5-methyl-3-oxo-hexanoyl-ACP:NADP+ oxidoreductase (EC 1.1.1.100), encoded by UAWH01000016_1_192.
- H+ + NADPH + 7-methyl-3-oxo-octanoyl-ACP <=> NADP + 7-methyl-3-hydroxy-octanoyl-ACP in the cytosol. 7-methyl-3-oxo-octanoyl-ACP:NADP+ oxidoreductase (EC 1.1.1.100), encoded by UAWH01000016_1_192.
- H+ + NADPH + 9-methyl-3-oxo-decanoyl-ACP <=> NADP + 9-methyl-3-hydroxy-decanoyl-ACP in the cytosol. 9-methyl-3-oxo-decanoyl-ACP:NADP+ oxidoreductase (EC 1.1.1.100), encoded by UAWH01000016_1_192.
- H+ + NADPH + 11-methyl-3-oxo-dodecanoyl-ACP <=> NADP + 11-methyl-3-hydroxy-dodecanoyl-ACP in the cytosol. 11-methyl-3-oxo-dodecanoyl-ACP:NADP+ oxidoreductase (EC 1.1.1.100), encoded by UAWH01000016_1_192.
- H+ + NADPH + 13-methyl-3-oxo-tetra-decanoyl-ACP <=> NADP + 13-methyl-3-hydroxy-tetra-decanoyl-ACP in the cytosol. 13-methyl-3-oxo-tetra-decanoyl-ACP:NADP+ oxidoreductase (EC 1.1.1.100), encoded by UAWH01000016_1_192.
- H+ + NADPH + 15-methyl-3-oxo-hexa-decanoyl-ACP <=> NADP + 15-methyl-3-hydroxy-hexa-decanoyl-ACP in the cytosol. 15-methyl-3-oxo-hexa-decanoyl-ACP:NADP+ oxidoreductase (EC 1.1.1.100), encoded by UAWH01000016_1_192.
- H+ + NADPH + 4-methyl-3-oxo-pentanoyl-ACP <=> NADP + 4-methyl-3-hydroxy-pentanoyl-ACP in the cytosol. 4-methyl-3-oxo-pentanoyl-ACP:NADP+ oxidoreductase (EC 1.1.1.100), encoded by UAWH01000016_1_192.
- H+ + NADPH + 6-methyl-3-oxo-heptanoyl-ACP <=> NADP + 6-methyl-3-hydroxy-heptanoyl-ACP in the cytosol. 6-methyl-3-oxo-heptanoyl-ACP:NADP+ oxidoreductase (EC 1.1.1.100), encoded by UAWH01000016_1_192.
- H+ + NADPH + 8-methyl-3-oxo-nonanoyl-ACP <=> NADP + 8-methyl-3-hydroxy-nonanoyl-ACP in the cytosol. 8-methyl-3-oxo-nonanoyl-ACP:NADP+ oxidoreductase (EC 1.1.1.100), encoded by UAWH01000016_1_192.
- H+ + NADPH + 10-methyl-3-oxo-undecanoyl-ACP <=> NADP + 10-methyl-3-hydroxy-undecanoyl-ACP in the cytosol. 10-methyl-3-oxo-undecanoyl-ACP:NADP+ oxidoreductase (EC 1.1.1.100), encoded by UAWH01000016_1_192.
- H+ + NADPH + 12-methyl-3-oxo-tridecanoyl-ACP <=> NADP + 12-methyl-3-hydroxy-tridecanoyl-ACP in the cytosol. 12-methyl-3-oxo-tridecanoyl-ACP:NADP+ oxidoreductase (EC 1.1.1.100), encoded by UAWH01000016_1_192.
- H+ + NADPH + 14-methyl-3-oxo-pentadecanoyl-ACP <=> NADP + 14-methyl-3-hydroxy-pentadecanoyl-ACP in the cytosol. 14-methyl-3-oxo-pentadecanoyl-ACP:NADP+ oxidoreductase (EC 1.1.1.100), encoded by UAWH01000016_1_192.
- H+ + NADPH + 3-Oxooctodecanoyl-ACP <=> NADP + 3-Hydroxyoctodecanoyl-ACP in the cytosol. 3-Hydroxyoctodecanoyl-ACP:NADP+ oxidoreductase (EC 1.1.1.100), encoded by UAWH01000016_1_192.
- H+ + NADH + trans-2,3-Dehydroacyl-[acyl-carrier protein] => NAD + Acyl-[acyl-carrier protein] in the cytosol. acyl-[acyl-carrier-protein]:NAD+ oxidoreductase (EC 1.3.1.9), encoded by UAWH01000016_1_194.
- R-3-hydroxypalmitoyl-acyl-carrierprotein- <=> H2O + 2-Hexadecenoyl-[acyl-carrier protein] in the cytosol. (3R)-3-Hydroxypalmitoyl-[acyl-carrier protein] hydro-lyase (EC 4.2.1.59), encoded by UAWH01000016_1_189.
- H+ + NADH + (2E)-Octadecenoyl-[acp] => NAD + Stearoyl-[acyl-carrier protein] in the cytosol. rxn07579 (EC 1.3.1.9), encoded by UAWH01000016_1_194.
- H+ + NADPH + 3-oxo-cis-dodec-5-enoyl-[acyl-carrier protein] <=> NADP + (R)-3-hydroxy-cis-dodec-5-enoyl-[acyl-carrier protein] in the cytosol. 3-oxoacyl-[acyl-carrier-protein] reductase (n-C12:1) (EC 1.1.1.100), encoded by UAWH01000016_1_192.
- (R)-3-hydroxy-cis-dodec-5-enoyl-[acyl-carrier protein] => H2O + trans-3-cis-5-dodecenoyl-[acyl-carrier protein] in the cytosol. 3-hydroxyacyl-[acyl-carrier-protein] dehydratase (n-C12:1) (EC 4.2.1.59), encoded by UAWH01000016_1_189.
- H+ + NADH + trans-3-cis-5-dodecenoyl-[acyl-carrier protein] <=> NAD + cis-dodec-5-enoyl-[acyl-carrier protein] in the cytosol. enoyl-[acyl-carrier-protein] reductase (NADH) (n-C12:1) (EC 1.3.1.9), encoded by UAWH01000016_1_194.
- H+ + NADPH + 3-oxo-cis-myristol-7-eoyl-[acyl-carrier protein] <=> NADP + (R)-3-hydroxy-cis-myristol-7-eoyl-[acyl-carrier protein] in the cytosol. 3-oxoacyl-[acyl-carrier-protein] reductase (n-C14:1) (EC 1.1.1.100), encoded by UAWH01000016_1_192.
- (R)-3-hydroxy-cis-myristol-7-eoyl-[acyl-carrier protein] => H2O + trans-3-cis-7-myristoleoyl-[acyl-carrier protein] in the cytosol. 3-hydroxyacyl-[acyl-carrier-protein] dehydratase (n-C14:1) (EC 4.2.1.59), encoded by UAWH01000016_1_189.
- H+ + NADH + trans-3-cis-7-myristoleoyl-[acyl-carrier protein] <=> NAD + Tetradecenoyl-ACP in the cytosol. enoyl-[acyl-carrier-protein] reductase (NADH) (n-C14:1) (EC 1.3.1.9), encoded by UAWH01000016_1_194.
- H+ + NADPH + 3-oxo-cis-palm-9-eoyl-[acyl-carrier protein] <=> NADP + (R)-3-hydroxy-cis-palm-9-eoyl-[acyl-carrier protein] in the cytosol. 3-oxoacyl-[acyl-carrier-protein] reductase (n-C16:1) (EC 1.1.1.100), encoded by UAWH01000016_1_192.
- (R)-3-hydroxy-cis-palm-9-eoyl-[acyl-carrier protein] => H2O + trans-3-cis-9-palmitoleoyl-[acyl-carrier protein] in the cytosol. 3-hydroxyacyl-[acyl-carrier-protein] dehydratase (n-C16:1) (EC 4.2.1.59), encoded by UAWH01000016_1_189.
- H+ + NADH + trans-3-cis-9-palmitoleoyl-[acyl-carrier protein] <=> NAD + Hexadecenoyl-ACP in the cytosol. enoyl-[acyl-carrier-protein] reductase (NADH) (n-C16:1) (EC 1.3.1.9), encoded by UAWH01000016_1_194.
- H+ + NADPH + 3-Oxooctadecanoyl-[acyl-carrier protein] <=> NADP + R-3-Hydroxyoctadecanoyl-acyl-carrierprotein- in the cytosol. 3-oxoacyl-[acyl-carrier-protein] reductase (n-C18:0) (EC 1.1.1.100), encoded by UAWH01000016_1_192.
- R-3-Hydroxyoctadecanoyl-acyl-carrierprotein- => H2O + trans-octadec-2-enoyl-[acyl-carrier protein] in the cytosol. 3-hydroxyacyl-[acyl-carrier-protein] dehydratase (n-C18:0) (EC 4.2.1.59), encoded by UAWH01000016_1_189.
- H+ + NADPH + 3-oxo-cis-vacc-11-enoyl-[acyl-carrier protein] <=> NADP + (R)-3-hydroxy-cis-vacc-11-enoyl-[acyl-carrier protein] in the cytosol. 3-oxoacyl-[acyl-carrier-protein] reductase (n-C18:1) (EC 1.1.1.100), encoded by UAWH01000016_1_192.
- (R)-3-hydroxy-cis-vacc-11-enoyl-[acyl-carrier protein] => H2O + trans-3-cis-11-vacceoyl-[acyl-carrier protein] in the cytosol. 3-hydroxyacyl-[acyl-carrier-protein] dehydratase (n-C18:1) (EC 4.2.1.59), encoded by UAWH01000016_1_189.
- H+ + NADH + trans-3-cis-11-vacceoyl-[acyl-carrier protein] <=> NAD + Octadecenoyl-ACP in the cytosol. enoyl-[acyl-carrier-protein] reductase (NADH) (n-C18:1) (EC 1.3.1.9), encoded by UAWH01000016_1_194.

Genes: UAWH01000016_1_194, UAWH01000016_1_189, UAWH01000016_1_192

Subsystem: 8-amino-7-oxononanoate biosynthesis IV